Biosynthesis of amino acids - Coccinella septempunctata (seven-spotted ladybird)
KEGG pathway cset01230
Organism: Coccinella septempunctata (seven-spotted ladybird) (Eukaryotes > Animals > Insects > Coleoptera)
Genes are placed on KEGG's reference pathway by orthology. The organism may not use every step.
Class: Pathway map

This map presents a modular architecture of the biosynthesis pathways of twenty amino acids, which may be viewed as consisting of the core part and its extensions. The core part is the KEGG module for conversion of three-carbon compounds from glyceraldehyde-3P to pyruvate, together with the pathways around serine and glycine. This KEGG module is the most conserved one in the KEGG MODULE database and is found in almost all the completely sequenced genomes. The extensions are the pathways containing the reaction modules RM001, RM033, RM032, and RM002 for biosynthesis of branched-chain amino acids (left) and basic amino acids (bottom), and the pathways for biosynthesis of histidine and aromatic amino acids (top right). It is interesting to note that the so-called essential amino acids that cannot be synthesized in human and other organisms generally appear in these extensions. Furthermore, the bottom extension of basic amino acids appears to be most divergent containing multiple pathways for lysine biosynthesis and multiple gene sets for arginine biosynthesis.

## Glycolysis, core module involving three-carbon compounds (module M00002, complete in this genome)
(1) Glycerone phosphate <=> D-Glyceraldehyde 3-phosphate. D-Glyceraldehyde 3-phosphate <=> Glycerone phosphate (R01015, EC 5.3.1.1). Catalysed by triosephosphate isomerase (TIM): Tpi (123310005), 123311449.
(2) D-Glyceraldehyde 3-phosphate <=> 3-Phospho-D-glyceroyl phosphate. D-Glyceraldehyde 3-phosphate + Orthophosphate + NAD+ <=> 3-Phospho-D-glyceroyl phosphate + NADH + H+ (R01061, EC 1.2.1.12). Catalysed by glyceraldehyde 3-phosphate dehydrogenase (phosphorylating): 123316488, 123317385.
(3) 3-Phospho-D-glyceroyl phosphate <=> 3-Phospho-D-glycerate. ATP + 3-Phospho-D-glycerate <=> ADP + 3-Phospho-D-glyceroyl phosphate (R01512, EC 2.7.2.3). Catalysed by phosphoglycerate kinase: 123320722.
(4) 3-Phospho-D-glycerate <=> 2-Phospho-D-glycerate. 2-Phospho-D-glycerate <=> 3-Phospho-D-glycerate (R01518, EC 5.4.2.11). Catalysed by 2,3-bisphosphoglycerate-dependent phosphoglycerate mutase: 123307949, 123315177.
(5) 2-Phospho-D-glycerate <=> Phosphoenolpyruvate. 2-Phospho-D-glycerate <=> Phosphoenolpyruvate + H2O (R00658, EC 4.2.1.11). Catalysed by enolase 1/2/3: Eno (123312740).
(6) Phosphoenolpyruvate => Pyruvate. ATP + Pyruvate <=> ADP + Phosphoenolpyruvate (R00200, EC 2.7.1.40). Catalysed by pyruvate kinase: 123314963, 123316132, 123316975.

## Pentose phosphate pathway, non-oxidative phase, fructose-6P => ribose-5P (module M00007, complete in this genome)
(1) D-Fructose 6-phosphate + D-Glyceraldehyde 3-phosphate <=> D-Erythrose 4-phosphate + D-Xylulose 5-phosphate (R01067, EC 2.2.1.1). Catalysed by transketolase: 123318762, 123322190.
(2) D-Erythrose 4-phosphate + D-Fructose 6-phosphate <=> Sedoheptulose 7-phosphate + D-Glyceraldehyde 3-phosphate. Sedoheptulose 7-phosphate + D-Glyceraldehyde 3-phosphate <=> D-Erythrose 4-phosphate + D-Fructose 6-phosphate (R08575, EC 2.2.1.2). Catalysed by transaldolase: 123309078.
(3) Sedoheptulose 7-phosphate + D-Glyceraldehyde 3-phosphate <=> D-Ribose 5-phosphate + D-Xylulose 5-phosphate (R01641, EC 2.2.1.1). Catalysed by transketolase: 123318762, 123322190.
(4) D-Xylulose 5-phosphate <=> D-Ribulose 5-phosphate. D-Ribulose 5-phosphate <=> D-Xylulose 5-phosphate (R01529, EC 5.1.3.1). Catalysed by ribulose-phosphate 3-epimerase: Rpe (123316711).
(5) D-Ribulose 5-phosphate <=> D-Ribose 5-phosphate. D-Ribose 5-phosphate <=> D-Ribulose 5-phosphate (R01056, EC 5.3.1.6). Catalysed by ribose 5-phosphate isomerase A: 123310439.

## Citrate cycle, first carbon oxidation, oxaloacetate => 2-oxoglutarate (module M00010, complete in this genome)
(1) Oxaloacetate + Acetyl-CoA => Citrate. Citrate + CoA <=> Acetyl-CoA + H2O + Oxaloacetate (R00351, EC 2.3.3.1). Catalysed by citrate synthase: kdn (123310901).
(2) Citrate => Isocitrate. Citrate <=> cis-Aconitate + H2O (R01325, EC 4.2.1.3). Catalysed by aconitate hydratase: 123311993, 123312496, 123318049. Then: Isocitrate <=> cis-Aconitate + H2O (R01900, EC 4.2.1.3). Catalysed by aconitate hydratase: 123311993, 123312496, 123318049. Alternatively: Citrate <=> Isocitrate (R01324, EC 4.2.1.3). Catalysed by aconitate hydratase: 123311993, 123312496, 123318049.
(3) Isocitrate => 2-Oxoglutarate. Isocitrate + NADP+ <=> Oxalosuccinate + NADPH + H+ (R01899, EC 1.1.1.42). Catalysed by isocitrate dehydrogenase: 123310978, Idh (123313432), 123313889. Then: Oxalosuccinate <=> 2-Oxoglutarate + CO2 (R00268, EC 1.1.1.42). Catalysed by isocitrate dehydrogenase: 123310978, Idh, 123313889. Alternatively: Isocitrate + NADP+ <=> 2-Oxoglutarate + CO2 + NADPH + H+ (R00267, EC 1.1.1.42). Catalysed by isocitrate dehydrogenase: 123310978, Idh, 123313889. Alternatively: Isocitrate + NAD+ <=> 2-Oxoglutarate + CO2 + NADH + H+ (R00709, EC 1.1.1.41). Catalysed by isocitrate dehydrogenase (NAD+): Idh3b (123313347), Idh3a (123314866), 123319330, 123322086.

## Serine biosynthesis, glycerate-3P => serine (module M00020, complete in this genome)
(1) 3-Phospho-D-glycerate <=> 3-Phosphonooxypyruvate. 3-Phospho-D-glycerate + NAD+ <=> 3-Phosphonooxypyruvate + NADH + H+ (R01513, EC 1.1.1.95). Catalysed by D-3-phosphoglycerate dehydrogenase / 2-oxoglutarate reductase: 123311322.
(2) 3-Phosphonooxypyruvate <=> O-Phospho-L-serine. O-Phospho-L-serine + 2-Oxoglutarate <=> 3-Phosphonooxypyruvate + L-Glutamate (R04173, EC 2.6.1.52). Catalysed by phosphoserine aminotransferase: 123316134.
(3) O-Phospho-L-serine => L-Serine. O-Phospho-L-serine + H2O <=> L-Serine + Orthophosphate (R00582, EC 3.1.3.3). Catalysed by phosphoserine phosphatase: 123315080.

## Proline biosynthesis, glutamate => proline (module M00015, complete in this genome)
(1) L-Glutamate => L-Glutamyl 5-phosphate. ATP + L-Glutamate <=> ADP + L-Glutamyl 5-phosphate (R00239, EC 2.7.2.11). Catalysed by delta-1-pyrroline-5-carboxylate synthetase: 123314688.
(2) L-Glutamyl 5-phosphate => L-Glutamate 5-semialdehyde. L-Glutamate 5-semialdehyde + Orthophosphate + NADP+ <=> L-Glutamyl 5-phosphate + NADPH + H+ (R03313, EC 1.2.1.41). Catalysed by delta-1-pyrroline-5-carboxylate synthetase: 123314688.
(3) L-Glutamate 5-semialdehyde => (S)-1-Pyrroline-5-carboxylate. L-Glutamate 5-semialdehyde <=> (S)-1-Pyrroline-5-carboxylate + H2O (R03314). Non-enzymatic.
(4) (S)-1-Pyrroline-5-carboxylate => L-Proline. L-Proline + NADP+ <=> (S)-1-Pyrroline-5-carboxylate + NADPH + H+ (R01251, EC 1.5.1.2). Catalysed by pyrroline-5-carboxylate reductase: 123314974, P5cr-2 (123321258).

## Cysteine biosynthesis, homocysteine + serine => cysteine (module M00338, complete in this genome)
(1) L-Serine + L-Homocysteine => L-Cystathionine. L-Serine + L-Homocysteine <=> L-Cystathionine + H2O (R01290, EC 4.2.1.22). Catalysed by cystathionine beta-synthase: 123317934.
(2) L-Cystathionine => L-Cysteine. L-Cystathionine + H2O <=> L-Cysteine + Ammonia + 2-Oxobutanoate (R01001, EC 4.4.1.1). Catalysed by cystathionine gamma-lyase: 123308508, 123313887, 123320861.

## Further reactions
- 3-Methyl-2-oxobutanoic acid <=> L-Valine. L-Valine + 2-Oxoglutarate <=> 3-Methyl-2-oxobutanoic acid + L-Glutamate (R01214, EC 2.6.1.42). Catalysed by branched-chain amino acid aminotransferase: Bcat (123315214).
- (S)-3-Methyl-2-oxopentanoic acid <=> L-Isoleucine. L-Isoleucine + 2-Oxoglutarate <=> (S)-3-Methyl-2-oxopentanoic acid + L-Glutamate (R02199, EC 2.6.1.42). Catalysed by branched-chain amino acid aminotransferase: Bcat.
- L-Threonine => 2-Oxobutanoate. L-Threonine <=> 2-Oxobutanoate + Ammonia (R00996, EC 4.3.1.19). Catalysed by threonine dehydratase: 123306493, 123316866.
- L-Methionine => S-Adenosyl-L-methionine. Orthophosphate + Diphosphate + S-Adenosyl-L-methionine <=> ATP + L-Methionine + H2O (R00177, EC 2.5.1.6). Catalysed by S-adenosylmethionine synthetase: 123315768.
- N-Acetylornithine => L-Ornithine. N-Acetylornithine + H2O <=> Acetate + L-Ornithine (R00669, EC 3.5.1.14). Catalysed by aminoacylase: 123312943, 123313320.
- Carbamoyl phosphate + L-Ornithine => L-Citrulline. Carbamoyl phosphate + L-Ornithine <=> Orthophosphate + L-Citrulline (R01398, EC 2.1.3.3). Catalysed by ornithine carbamoyltransferase: 123317230.
- D-Fructose 6-phosphate <=> D-Fructose 1,6-bisphosphate. ATP + D-Fructose 6-phosphate <=> ADP + D-Fructose 1,6-bisphosphate (R00756, EC 2.7.1.11). Catalysed by 6-phosphofructokinase 1: 123315951.
- D-Fructose 1,6-bisphosphate <=> D-Glyceraldehyde 3-phosphate. D-Fructose 1,6-bisphosphate <=> Glycerone phosphate + D-Glyceraldehyde 3-phosphate (R01068, EC 4.1.2.13). Catalysed by fructose-bisphosphate aldolase, class I: 123319999, 123320002.
- Phenylpyruvate => L-Phenylalanine. L-Phenylalanine + 2-Oxoglutarate <=> Phenylpyruvate + L-Glutamate (R00694, EC 2.6.1.1). Catalysed by aspartate aminotransferase, cytoplasmic: Got1 (123311318); aspartate aminotransferase, mitochondrial: Got2 (123312259).
- 3-(4-Hydroxyphenyl)pyruvate => L-Tyrosine. L-Tyrosine + 2-Oxoglutarate <=> 3-(4-Hydroxyphenyl)pyruvate + L-Glutamate (R00734, EC 2.6.1.1). Catalysed by aspartate aminotransferase, cytoplasmic: Got1; aspartate aminotransferase, mitochondrial: Got2.
- D-Ribose 5-phosphate => 5-Phospho-alpha-D-ribose 1-diphosphate. ATP + D-Ribose 5-phosphate <=> AMP + 5-Phospho-alpha-D-ribose 1-diphosphate (R01049, EC 2.7.6.1). Catalysed by ribose-phosphate pyrophosphokinase: Prps (123313300).
- Pyruvate => Oxaloacetate. ATP + Pyruvate + HCO3- <=> ADP + Orthophosphate + Oxaloacetate (R00344, EC 6.4.1.1). Catalysed by pyruvate carboxylase: 123309120.
- L-Aspartate <=> Oxaloacetate. L-Aspartate + 2-Oxoglutarate <=> Oxaloacetate + L-Glutamate (R00355, EC 2.6.1.1). Catalysed by aspartate aminotransferase, cytoplasmic: Got1; aspartate aminotransferase, mitochondrial: Got2.
- L-Aspartate => L-Asparagine. ATP + L-Aspartate + L-Glutamine + H2O <=> AMP + Diphosphate + L-Asparagine + L-Glutamate (R00578, EC 6.3.5.4). Catalysed by asparagine synthase (glutamine-hydrolysing): 123312051.
- L-Glutamate => L-Glutamine. ATP + L-Glutamate + Ammonia <=> ADP + Orthophosphate + L-Glutamine (R00253, EC 6.3.1.2). Catalysed by glutamine synthetase: 123314073.
- L-Threonine <=> Glycine. L-Threonine <=> Glycine + Acetaldehyde (R00751, EC 4.1.2.48). Catalysed by threonine aldolase: 123317237.
- Glycine <=> L-Serine. 5,10-Methylenetetrahydrofolate + Glycine + H2O <=> Tetrahydrofolate + L-Serine (R00945, EC 2.1.2.1). Catalysed by glycine hydroxymethyltransferase: Shmt (123317347).
- L-Serine => Pyruvate. L-Serine <=> Pyruvate + Ammonia (R00220, EC 4.3.1.19). Catalysed by threonine dehydratase: 123306493, 123316866.
- 2-Oxoglutarate <=> L-Glutamate. L-Alanine + 2-Oxoglutarate <=> Pyruvate + L-Glutamate (R00258, EC 2.6.1.2). Catalysed by alanine transaminase: 123314528, 123314693, 123315029, 123315557.
- (S)-1-Pyrroline-5-carboxylate => L-Proline. L-Proline + NAD+ <=> (S)-1-Pyrroline-5-carboxylate + NADH + H+ (R01248, EC 1.5.1.2). Catalysed by pyrroline-5-carboxylate reductase: 123314974, P5cr-2.
- L-Phenylalanine => L-Tyrosine. Tetrahydrobiopterin + L-Phenylalanine + Oxygen <=> Dihydrobiopterin + L-Tyrosine + H2O (R01795, EC 1.14.16.1). Catalysed by phenylalanine-4-hydroxylase: 123318083.
- L-Leucine <=> 4-Methyl-2-oxopentanoate. L-Leucine + 2-Oxoglutarate <=> 4-Methyl-2-oxopentanoate + L-Glutamate (R01090, EC 2.6.1.42). Catalysed by branched-chain amino acid aminotransferase: Bcat.

## Other genes on the map
- 123312571: glutamate synthase 1 [NADH], chloroplastic isoform X1 [K00264; EC 1.4.1.14]

## Modules complete in this genome
- Serine biosynthesis, glycerate-3P => serine (M00020)
- Cysteine biosynthesis, homocysteine + serine => cysteine (M00338)
- Citrate cycle, first carbon oxidation, oxaloacetate => 2-oxoglutarate (M00010)
- Glycolysis, core module involving three-carbon compounds (M00002)
- PRPP biosynthesis, ribose-5P => PRPP (M00005)
- Pentose phosphate pathway, non-oxidative phase, fructose-6P => ribose-5P (M00007)
- Proline biosynthesis, glutamate => proline (M00015)
